Purine conversions in Xylella fastidiosa 9a5c
Subsystem of Xylella_fastidiosa_9a5c_SEED_model (yw595/SEED), a genome-scale metabolic model of Xylella fastidiosa 9a5c. It holds 15 reactions and 8 genes.

reaction | equation | compartment | EC | gene rule | PMID
rxn01445: 2'-Deoxyguanosine 5'-monophosphate phosphohydrolase | H2O + dGMP → Phosphate + H+ + Deoxyguanosine | cytosol | 3.1.3.5 | peg.2075 | -
rxn01127: ATP:AMP phosphotransferase | ATP + dAMP ⇌ ADP + dADP | cytosol | 2.7.4.3 | peg.275 | -
rxn01507: 2'-Deoxyadenosine 5'-monophosphate phosphohydrolase | H2O + dAMP → Phosphate + H+ + Deoxyadenosine | cytosol | 3.1.3.5 | peg.2075 | -
rxn00836: IMP:pyrophosphate phosphoribosyltransferase | PRPP + HYXN → PPi + IMP | cytosol | 2.4.2.8 | peg.2340 | -
rxn00838: IMP:L-aspartate ligase (GDP-forming) | GTP + L-Aspartate + IMP → Phosphate + GDP + 2 H+ + Adenylosuccinate | cytosol | 6.3.4.4 | peg.452 | -
rxn00800: N6-(1,2-Dicarboxyethyl)AMP AMP-lyase | Adenylosuccinate ⇌ AMP + Fumarate | cytosol | 4.3.2.2 | peg.1549 | -
rxn00834: IMP:NAD+ oxidoreductase | H2O + NAD + IMP ⇌ NADH + H+ + XMP | cytosol | 1.1.1.205 | peg.2416 | -
rxn00917: Xanthosine-5'-phosphate:L-glutamine amido-ligase (AMP-forming) | H2O + ATP + L-Glutamine + XMP → PPi + AMP + L-Glutamate + H+ + GMP | cytosol | 6.3.5.2 | peg.2415 | -
rxn00913: Guanosine 5'-monophosphate phosphohydrolase | H2O + GMP → Phosphate + H+ + Guanosine | cytosol | 3.1.3.5 | peg.2075 | -
rxn01961: Xanthosine 5'-phosphate phosphohydrolase | H2O + XMP → Phosphate + H+ + Xanthosine | cytosol | 3.1.3.5 | peg.2075 | -
rxn00831: Inosine 5'-monophosphate phosphohydrolase | H2O + IMP → Phosphate + H+ + Inosine | cytosol | 3.1.3.5 | peg.2075 | -
rxn00132: Adenosine 5'-monophosphate phosphohydrolase | H2O + AMP → Phosphate + H+ + Adenosine | cytosol | 3.1.3.5 | peg.2075 | -
rxn00097: ATP:AMP phosphotransferase | ATP + AMP ⇌ 2 ADP | cytosol | 2.7.4.3 | peg.275 | -
rxn00237: ATP:nucleoside-diphosphate phosphatransferase | ATP + GDP ⇌ ADP + GTP | cytosol | 2.7.4.6 | peg.455 | -
rxn00915: GMP:pyrophosphate phosphoribosyltransferase | PRPP + Guanine → PPi + GMP | cytosol | 2.4.2.7 | peg.2340 | -